Pathway: Metabolic pathways - Nocardia wallacei (part 3 of 9)
KEGG pathway nwl01100
Organism: Nocardia wallacei (Prokaryotes > Bacteria > Actinomycetota > Nocardia)
Genes are placed on KEGG's reference pathway by orthology. The organism may not use every step.

## UDP-MurNAc biosynthesis, Fru-6P => UDP-MurNAc (module M00995, complete in this genome)
Step 1: D-Fructose 6-phosphate <=> D-Glucosamine 6-phosphate. L-Glutamine + D-Fructose 6-phosphate <=> L-Glutamate + D-Glucosamine 6-phosphate (R00768, EC 2.6.1.16). Catalysed by glutamine---fructose-6-phosphate transaminase (isomerizing): glmS (NWFMUON74_62990).
Step 2: D-Glucosamine 6-phosphate <=> alpha-D-Glucosamine 1-phosphate. alpha-D-Glucosamine 1-phosphate <=> D-Glucosamine 6-phosphate (R02060, EC 5.4.2.10). Catalysed by phosphoglucosamine mutase: glmM (NWFMUON74_63120).
Step 3: alpha-D-Glucosamine 1-phosphate <=> N-Acetyl-alpha-D-glucosamine 1-phosphate. Acetyl-CoA + alpha-D-Glucosamine 1-phosphate <=> CoA + N-Acetyl-alpha-D-glucosamine 1-phosphate (R05332, EC 2.3.1.157). Catalysed by bifunctional UDP-N-acetylglucosamine pyrophosphorylase / glucosamine-1-phosphate N-acetyltransferase: glmU (NWFMUON74_10280).
Step 4: N-Acetyl-alpha-D-glucosamine 1-phosphate <=> UDP-N-acetyl-alpha-D-glucosamine. UTP + N-Acetyl-alpha-D-glucosamine 1-phosphate <=> Diphosphate + UDP-N-acetyl-alpha-D-glucosamine (R00416, EC 2.7.7.23). Catalysed by bifunctional UDP-N-acetylglucosamine pyrophosphorylase / glucosamine-1-phosphate N-acetyltransferase: glmU.
Step 5: UDP-N-acetyl-alpha-D-glucosamine <=> UDP-N-acetyl-3-(1-carboxyvinyl)-D-glucosamine. Phosphoenolpyruvate + UDP-N-acetyl-alpha-D-glucosamine <=> UDP-N-acetyl-3-(1-carboxyvinyl)-D-glucosamine + Orthophosphate (R00660, EC 2.5.1.7). Catalysed by UDP-N-acetylglucosamine 1-carboxyvinyltransferase: murA (NWFMUON74_59520).
Step 6: UDP-N-acetyl-3-(1-carboxyvinyl)-D-glucosamine <=> UDP-N-acetylmuramate. UDP-N-acetylmuramate + NAD+ <=> UDP-N-acetyl-3-(1-carboxyvinyl)-D-glucosamine + NADH + H+ (R03191, EC 1.3.1.98). Catalysed by UDP-N-acetylmuramate dehydrogenase: murB (NWFMUON74_66120). Alternatively: UDP-N-acetylmuramate + NADP+ <=> UDP-N-acetyl-3-(1-carboxyvinyl)-D-glucosamine + NADPH + H+ (R03192, EC 1.3.1.98). Catalysed by UDP-N-acetylmuramate dehydrogenase: murB.

## Methylcitrate cycle (module M00982, complete in this genome)
Step 1: Oxaloacetate + Propanoyl-CoA <=> 2-Methylcitrate. 2-Methylcitrate + CoA <=> Propanoyl-CoA + Oxaloacetate + H2O (R00931, EC 2.3.3.5). Catalysed by 2-methylcitrate synthase: NWFMUON74_21030.
Step 2: 2-Methylcitrate <=> 2-Methyl-trans-aconitate. Reaction R11263. No gene is listed for this step.
Step 3: 2-Methyl-trans-aconitate <=> (Z)-But-2-ene-1,2,3-tricarboxylate. Reaction R11264. No gene is listed for this step.
  Alternative to steps 2-3: 2-Methylcitrate <=> (Z)-But-2-ene-1,2,3-tricarboxylate. 2-Methylcitrate <=> (Z)-But-2-ene-1,2,3-tricarboxylate + H2O (R04424, EC 4.2.1.79). Catalysed by 2-methylcitrate dehydratase: NWFMUON74_21000.
Step 4: (Z)-But-2-ene-1,2,3-tricarboxylate <=> (2S,3R)-3-Hydroxybutane-1,2,3-tricarboxylate. (2S,3R)-3-Hydroxybutane-1,2,3-tricarboxylate <=> (Z)-But-2-ene-1,2,3-tricarboxylate + H2O (R04425, EC 4.2.1.99). Catalysed by aconitate hydratase A / 2-methylisocitrate dehydratase: NWFMUON74_35820.
Step 5: (2S,3R)-3-Hydroxybutane-1,2,3-tricarboxylate <=> Succinate. (2S,3R)-3-Hydroxybutane-1,2,3-tricarboxylate <=> Pyruvate + Succinate (R00409, EC 4.1.3.30). Catalysed by isocitrate/methylisocitrate lyase: NWFMUON74_66460; methylisocitrate lyase: prpB (NWFMUON74_21020).
Step 6: Succinate <=> Fumarate. Reaction R02164 (sdhA, NWFMUON74_70780, NWFMUON74_62080, sdhB, sdhC, sdhD), as in step 8 of module M00009.
Step 7: Fumarate <=> (S)-Malate. Reaction R01082 (NWFMUON74_31540, fumC), as in step 9 of module M00009.
Step 8: (S)-Malate <=> Oxaloacetate. Reaction R00361 (mqo), as in step 10 of module M00009.

## NAD biosynthesis, aspartate => quinolinate => NAD (module M00115, complete in this genome)
Step 1: L-Aspartate <=> Iminoaspartate. L-Aspartate + Oxygen <=> Iminoaspartate + Hydrogen peroxide (R00481, EC 1.4.3.16). Catalysed by L-aspartate oxidase: NWFMUON74_47300.
Step 2: Iminoaspartate <=> Quinolinate. Quinolinate + 2 H2O + Orthophosphate <=> Iminoaspartate + Glycerone phosphate (R04292, EC 2.5.1.72). Catalysed by quinolinate synthase: nadA (NWFMUON74_47310).
Step 3: Quinolinate <=> Nicotinate D-ribonucleotide. Nicotinate D-ribonucleotide + Diphosphate + CO2 <=> Quinolinate + 5-Phospho-alpha-D-ribose 1-diphosphate (R03348, EC 2.4.2.19). Catalysed by nicotinate-nucleotide pyrophosphorylase (carboxylating): NWFMUON74_47290.
Step 4: Nicotinate D-ribonucleotide <=> Deamino-NAD+. ATP + Nicotinate D-ribonucleotide <=> Diphosphate + Deamino-NAD+ (R03005, EC 2.7.7.18). Catalysed by nicotinate-nucleotide adenylyltransferase: nadD (NWFMUON74_53830).
Step 5: Deamino-NAD+ <=> NAD+. ATP + Deamino-NAD+ + Ammonia <=> AMP + Diphosphate + NAD+ (R00189, EC 6.3.1.5). Catalysed by NAD+ synthase: nadE_1 (NWFMUON74_19050). Alternatively: ATP + Deamino-NAD+ + L-Glutamine + H2O <=> AMP + Diphosphate + NAD+ + L-Glutamate (R00257, EC 6.3.5.1). Catalysed by NAD+ synthase (glutamine-hydrolysing): nadE_2 (NWFMUON74_30460).

## Threonine biosynthesis, aspartate => homoserine => threonine (module M00018, complete in this genome)
Step 1: L-Aspartate <=> 4-Phospho-L-aspartate. Reaction R00480 (ask), as in step 1 of module M00016.
Step 2: 4-Phospho-L-aspartate <=> L-Aspartate 4-semialdehyde. Reaction R02291 (asd), as in step 2 of module M00016.
Step 3: L-Aspartate 4-semialdehyde <=> L-Homoserine. L-Homoserine + NAD+ <=> L-Aspartate 4-semialdehyde + NADH + H+ (R01773, EC 1.1.1.3). Catalysed by homoserine dehydrogenase: NWFMUON74_59770. Alternatively: L-Homoserine + NADP+ <=> L-Aspartate 4-semialdehyde + NADPH + H+ (R01775, EC 1.1.1.3). Catalysed by homoserine dehydrogenase: NWFMUON74_59770.
Step 4: L-Homoserine <=> O-Phospho-L-homoserine. ATP + L-Homoserine <=> ADP + O-Phospho-L-homoserine (R01771, EC 2.7.1.39). Catalysed by homoserine kinase: thrB (NWFMUON74_59750).
Step 5: O-Phospho-L-homoserine <=> L-Threonine. O-Phospho-L-homoserine + H2O <=> L-Threonine + Orthophosphate (R01466, EC 4.2.3.1). Catalysed by threonine synthase: thrC (NWFMUON74_59760).

## Lycopene biosynthesis, geranylgeranyl-PP => lycopene (module M00097, complete in this genome)
Step 1: Geranylgeranyl diphosphate <=> Prephytoene diphosphate. 2 Geranylgeranyl diphosphate <=> Diphosphate + Prephytoene diphosphate (R02065, EC 2.5.1.32). Catalysed by 15-cis-phytoene synthase: crtB (NWFMUON74_15130), NWFMUON74_36080, NWFMUON74_48450.
Step 2: Prephytoene diphosphate <=> 15-cis-Phytoene. Prephytoene diphosphate <=> Diphosphate + 15-cis-Phytoene (R04218, EC 2.5.1.32). Catalysed by 15-cis-phytoene synthase: crtB, NWFMUON74_36080, NWFMUON74_48450.
Step 3: 15-cis-Phytoene <=> 15,9'-dicis-Phytofluene. Reaction R09653. No gene is listed for this step.
Step 4: 15,9'-dicis-Phytofluene <=> 9,15,9'-tricis-zeta-Carotene. Reaction R09654. No gene is listed for this step.
Step 5: 9,15,9'-tricis-zeta-Carotene <=> 9,9'-dicis-zeta-Carotene. Reaction R09655. No gene is listed for this step.
Step 6: 9,9'-dicis-zeta-Carotene <=> 7,9,9'-tricis-Neurosporene. Reaction R09656. No gene is listed for this step.
Step 7: 7,9,9'-tricis-Neurosporene <=> 7,9,7',9'-tetracis-Lycopene. Reaction R09658. No gene is listed for this step.
Step 8: 7,9,7',9'-tetracis-Lycopene <=> Lycopene. Reaction R07512. No gene is listed for this step.
Step 9: From the product of step 2: 15-cis-Phytoene <=> all-trans-Phytofluene. 15-cis-Phytoene + Acceptor <=> all-trans-Phytofluene + Reduced acceptor (R09692, EC 1.3.99.28, 1.3.99.29, 1.3.99.31). Catalysed by phytoene desaturase: NWFMUON74_36070, crtI (NWFMUON74_48430).
Step 10: all-trans-Phytofluene <=> all-trans-zeta-Carotene. all-trans-Phytofluene + Acceptor <=> all-trans-zeta-Carotene + Reduced acceptor (R04787, EC 1.3.99.28, 1.3.99.29, 1.3.99.31). Catalysed by phytoene desaturase: NWFMUON74_36070, crtI.
Step 11: all-trans-zeta-Carotene <=> all-trans-Neurosporene. all-trans-zeta-Carotene + Reduced acceptor + Oxygen <=> all-trans-Neurosporene + 2 H2O + Acceptor (R04798, EC 1.3.99.26, 1.3.99.28, 1.3.99.31). Catalysed by phytoene desaturase: NWFMUON74_36070, crtI.
Step 12: all-trans-Neurosporene <=> Lycopene. all-trans-Neurosporene + Reduced acceptor + Oxygen <=> Lycopene + Acceptor + 2 H2O (R04800, EC 1.3.99.26, 1.3.99.31). Catalysed by phytoene desaturase: NWFMUON74_36070, crtI.

## Pyrimidine deoxyribonucleotide biosynthesis, UDP => dTTP (module M00938, complete in this genome)
Step 1: UDP <=> dUDP. Reaction R02018 (nrdE2, NWFMUON74_19170, nrdF1), as in step 7 of module M00053.
Step 2: dUDP <=> dUTP. Reaction R02331 (ndk), as in step 8 of module M00053.
Step 3: dUTP <=> dUMP. dUTP + H2O <=> dUMP + Diphosphate (R02100, EC 3.6.1.23). Catalysed by dUTP diphosphatase: dut (NWFMUON74_25230).
Step 4: dUMP <=> dTMP. dUMP + 5,10-Methylenetetrahydrofolate <=> Dihydrofolate + dTMP (R02101, EC 2.1.1.45). Catalysed by thymidylate synthase: thyA (NWFMUON74_63850).
Step 5: dTMP <=> dTDP. ATP + dTMP <=> ADP + dTDP (R02094, EC 2.7.4.9). Catalysed by dTMP kinase: tmk (NWFMUON74_13540), NWFMUON74_39630.
Step 6: dTDP <=> dTTP. ATP + dTDP <=> ADP + dTTP (R02093, EC 2.7.4.6). Catalysed by nucleoside-diphosphate kinase: ndk.

## Mycolic acid biosynthesis, meromycolic acid + alpha-carboxyacyl-CoA + trehalose => TMM => TDM/mAGP/GMM (module M00887, complete in this genome)
Step 1: Very-long-chain acyl-CoA <=> Very-long-chain alpha-carboxyacyl-CoA. ATP + Very-long-chain acyl-CoA + HCO3- <=> ADP + Orthophosphate + Very-long-chain alpha-carboxyacyl-CoA (R13256, EC 6.4.1.-). Catalysed by acetyl-CoA/propionyl-CoA/long-chain acyl-CoA carboxylase, biotin carboxylase, biotin carboxyl carrier protein: NWFMUON74_60540; long-chain acyl-CoA carboxylase carboxyl transferase subunit: accD4 (NWFMUON74_01310), NWFMUON74_23120; propionyl-CoA/long-chain acyl-CoA carboxylase carboxyl transferase subunit: NWFMUON74_60590; acyl-CoA carboxylase epsilon subunit: NWFMUON74_60580.
Step 2: New starting compound: Meromycolic acid <=> Meromycoloyl-[acp Pks13]. ATP + Meromycolic acid + Acyl-carrier protein <=> AMP + Diphosphate + Meromycoloyl-[acp Pks13] (R13274, EC 6.2.1.-). Catalysed by fatty acyl-AMP ligase FadD32: NWFMUON74_01290, NWFMUON74_58440.
Step 3: Meromycoloyl-[acp Pks13] + Very-long-chain alpha-carboxyacyl-CoA + alpha,alpha-Trehalose <=> Trehalose mycolic-beta-ketoester. Meromycoloyl-[acp] + Very-long-chain alpha-carboxyacyl-CoA + alpha,alpha-Trehalose <=> Trehalose mycolic-beta-ketoester + CoA + CO2 + Acyl-carrier protein (R13275). Catalysed by polyketide synthase 13: NWFMUON74_01300.
Step 4: Trehalose mycolic-beta-ketoester <=> Trehalose monomycolate. Trehalose monomycolate + NADP+ <=> Trehalose mycolic-beta-ketoester + NADPH + H+ (R13276). Catalysed by mycolic acid reductase: NWFMUON74_56210.
Step 5: Trehalose monomycolate <=> Trehalose dimycolate. 2 Trehalose monomycolate <=> alpha,alpha-Trehalose + Trehalose dimycolate (R13277, EC 2.3.1.122). Catalysed by diacylglycerol O-acyltransferase / trehalose O-mycolyltransferase / mycolyltransferase Ag85: NWFMUON74_01210, fbpB (NWFMUON74_01220), NWFMUON74_01230, NWFMUON74_01240, NWFMUON74_37470.
Step 6: From the product of step 4: Trehalose monomycolate <=> mAGP. Trehalose monomycolate + AGP <=> alpha,alpha-Trehalose + mAGP (R13278, EC 2.3.1.-). Catalysed by diacylglycerol O-acyltransferase / trehalose O-mycolyltransferase / mycolyltransferase Ag85: NWFMUON74_01210, fbpB, NWFMUON74_01230, NWFMUON74_01240, NWFMUON74_37470.
Step 7: From the product of step 4: Trehalose monomycolate + D-Glucose <=> Glucose monomycolate. Trehalose monomycolate + D-Glucose <=> alpha,alpha-Trehalose + Glucose monomycolate (R13280, EC 2.3.1.-). Catalysed by diacylglycerol O-acyltransferase / trehalose O-mycolyltransferase / mycolyltransferase Ag85: NWFMUON74_01210, fbpB, NWFMUON74_01230, NWFMUON74_01240, NWFMUON74_37470.

## Ornithine biosynthesis, glutamate => ornithine (module M00028, complete in this genome)
Step 1: L-Glutamate <=> N-Acetyl-L-glutamate. Acetyl-CoA + L-Glutamate <=> CoA + N-Acetyl-L-glutamate (R00259, EC 2.3.1.1). Catalysed by amino-acid N-acetyltransferase: NWFMUON74_23170; glutamate N-acetyltransferase / amino-acid N-acetyltransferase: argJ (NWFMUON74_46290); N-acetylglutamate synthase: NWFMUON74_67280.
Step 2: N-Acetyl-L-glutamate <=> N-Acetyl-L-glutamate 5-phosphate. ATP + N-Acetyl-L-glutamate <=> ADP + N-Acetyl-L-glutamate 5-phosphate (R02649, EC 2.7.2.8). Catalysed by acetylglutamate kinase: argB (NWFMUON74_46280).
Step 3: N-Acetyl-L-glutamate 5-phosphate <=> N-Acetyl-L-glutamate 5-semialdehyde. N-Acetyl-L-glutamate 5-semialdehyde + Orthophosphate + NADP+ <=> N-Acetyl-L-glutamate 5-phosphate + NADPH + H+ (R03443, EC 1.2.1.38). Catalysed by N-acetyl-gamma-glutamyl-phosphate reductase: argC (NWFMUON74_46300).
Step 4: N-Acetyl-L-glutamate 5-semialdehyde <=> N-Acetylornithine. N-Acetylornithine + 2-Oxoglutarate <=> N-Acetyl-L-glutamate 5-semialdehyde + L-Glutamate (R02283, EC 2.6.1.11). Catalysed by acetylornithine/N-succinyldiaminopimelate aminotransferase: argD.
Step 5: N-Acetylornithine <=> L-Ornithine. N-Acetylornithine + L-Glutamate <=> L-Ornithine + N-Acetyl-L-glutamate (R02282, EC 2.3.1.35). Catalysed by glutamate N-acetyltransferase / amino-acid N-acetyltransferase: argJ.

## Guanine ribonucleotide biosynthesis, IMP => GDP,GTP (module M00050, complete in this genome)
Step 1: IMP <=> Xanthosine 5'-phosphate. IMP + NAD+ + H2O <=> Xanthosine 5'-phosphate + NADH + H+ (R01130, EC 1.1.1.205). Catalysed by IMP dehydrogenase: NWFMUON74_62750, guaB (NWFMUON74_62760).
Step 2: Xanthosine 5'-phosphate <=> GMP. ATP + Xanthosine 5'-phosphate + Ammonia <=> AMP + Diphosphate + GMP (R01230, EC 6.3.5.2). Catalysed by GMP synthase (glutamine-hydrolysing): NWFMUON74_33370, guaA (NWFMUON74_62730). Alternatively: ATP + Xanthosine 5'-phosphate + L-Glutamine + H2O <=> AMP + Diphosphate + GMP + L-Glutamate (R01231, EC 6.3.5.2). Catalysed by GMP synthase (glutamine-hydrolysing): NWFMUON74_33370, guaA.
Step 3: GMP <=> GDP. ATP + GMP <=> ADP + GDP (R00332, EC 2.7.4.8). Catalysed by guanylate kinase: NWFMUON74_17780, gmk (NWFMUON74_30270).
Step 4: GDP <=> GTP. ATP + GDP <=> ADP + GTP (R00330, EC 2.7.4.6). Catalysed by nucleoside-diphosphate kinase: ndk.

## Pyrimidine ribonucleotide biosynthesis, UMP => UDP/UTP,CDP/CTP (module M00052, complete in this genome)
Step 1: UMP <=> UDP. ATP + UMP <=> ADP + UDP (R00158, EC 2.7.4.22). Catalysed by uridylate kinase: pyrH (NWFMUON74_21810).
Step 2: UDP <=> UTP. ATP + UDP <=> ADP + UTP (R00156, EC 2.7.4.6). Catalysed by nucleoside-diphosphate kinase: ndk.
Step 3: UTP <=> CTP. ATP + UTP + Ammonia <=> ADP + Orthophosphate + CTP (R00571, EC 6.3.4.2). Catalysed by CTP synthase: pyrG (NWFMUON74_45840). Alternatively: ATP + UTP + L-Glutamine + H2O <=> ADP + Orthophosphate + CTP + L-Glutamate (R00573, EC 6.3.4.2). Catalysed by CTP synthase: pyrG.
Step 4: CTP <=> CDP. ATP + CDP <=> ADP + CTP (R00570, EC 2.7.4.6). Catalysed by nucleoside-diphosphate kinase: ndk.

## Ectoine biosynthesis, aspartate => ectoine (module M00033, complete in this genome)
Step 1: L-Aspartate <=> 4-Phospho-L-aspartate. Reaction R00480 (ask), as in step 1 of module M00016.
Step 2: 4-Phospho-L-aspartate <=> L-Aspartate 4-semialdehyde. Reaction R02291 (asd), as in step 2 of module M00016.
Step 3: L-Aspartate 4-semialdehyde <=> L-2,4-Diaminobutanoate. L-Glutamate + L-Aspartate 4-semialdehyde <=> 2-Oxoglutarate + L-2,4-Diaminobutanoate (R06977, EC 2.6.1.76). Catalysed by diaminobutyrate-2-oxoglutarate transaminase: NWFMUON74_21400.
Step 4: L-2,4-Diaminobutanoate <=> N(gamma)-Acetyldiaminobutyrate. L-2,4-Diaminobutanoate + Acetyl-CoA <=> N(gamma)-Acetyldiaminobutyrate + CoA (R06978, EC 2.3.1.178). Catalysed by L-2,4-diaminobutyric acid acetyltransferase: ectA (NWFMUON74_21390).
Step 5: N(gamma)-Acetyldiaminobutyrate <=> Ectoine. N(gamma)-Acetyldiaminobutyrate <=> H2O + Ectoine (R06979, EC 4.2.1.108). Catalysed by L-ectoine synthase: ectC (NWFMUON74_21410).

## Pantothenate biosynthesis, valine/L-aspartate => pantothenate (module M00119, complete in this genome)
Step 1: L-Valine <=> 3-Methyl-2-oxobutanoic acid. Reaction R01214 (ilvE), as in step 5 of module M00019.
Step 2: 3-Methyl-2-oxobutanoic acid <=> 2-Dehydropantoate. 5,10-Methylenetetrahydrofolate + 3-Methyl-2-oxobutanoic acid + H2O <=> Tetrahydrofolate + 2-Dehydropantoate (R01226, EC 2.1.2.11). Catalysed by 3-methyl-2-oxobutanoate hydroxymethyltransferase: panB (NWFMUON74_49800).
Step 3: 2-Dehydropantoate <=> (R)-Pantoate. (R)-Pantoate + NADP+ <=> 2-Dehydropantoate + NADPH + H+ (R02472, EC 1.1.1.169). Catalysed by 2-dehydropantoate 2-reductase: panE-3 (NWFMUON74_32230).
Step 4: New starting compound: L-Aspartate <=> beta-Alanine. L-Aspartate <=> beta-Alanine + CO2 (R00489, EC 4.1.1.11, 4.1.1.15). Catalysed by aspartate 1-decarboxylase: panD (NWFMUON74_04270); glutamate decarboxylase: gadA (NWFMUON74_05730).
Step 5: (R)-Pantoate + beta-Alanine <=> Pantothenate. ATP + (R)-Pantoate + beta-Alanine <=> AMP + Diphosphate + Pantothenate (R02473, EC 6.3.2.1). Catalysed by pantoate--beta-alanine ligase: panC (NWFMUON74_04260).

## Coenzyme A biosynthesis, pantothenate => CoA (module M00120, complete in this genome)
Step 1: Pantothenate <=> D-4'-Phosphopantothenate. ATP + Pantothenate <=> ADP + D-4'-Phosphopantothenate (R03018, EC 2.7.1.33). Catalysed by type I pantothenate kinase: coaA (NWFMUON74_11190); type III pantothenate kinase: coaX (NWFMUON74_04280).
Step 2: D-4'-Phosphopantothenate <=> (R)-4'-Phosphopantothenoyl-L-cysteine. CTP + D-4'-Phosphopantothenate + L-Cysteine <=> CMP + Diphosphate + (R)-4'-Phosphopantothenoyl-L-cysteine (R04231, EC 6.3.2.5). Catalysed by phosphopantothenoylcysteine decarboxylase / phosphopantothenate---cysteine ligase: coaBC (NWFMUON74_30290).
Step 3: (R)-4'-Phosphopantothenoyl-L-cysteine <=> Pantetheine 4'-phosphate. (R)-4'-Phosphopantothenoyl-L-cysteine <=> Pantetheine 4'-phosphate + CO2 (R03269, EC 4.1.1.36). Catalysed by phosphopantothenoylcysteine decarboxylase / phosphopantothenate---cysteine ligase: coaBC.
Step 4: Pantetheine 4'-phosphate <=> Dephospho-CoA. ATP + Pantetheine 4'-phosphate <=> Diphosphate + Dephospho-CoA (R03035, EC 2.7.7.3). Catalysed by pantetheine-phosphate adenylyltransferase: coaD (NWFMUON74_21100).
Step 5: Dephospho-CoA <=> CoA. ATP + Dephospho-CoA <=> ADP + CoA (R00130, EC 2.7.1.24). Catalysed by dephospho-CoA kinase: NWFMUON74_46720.

## Biotin biosynthesis, pimeloyl-ACP/CoA => biotin (module M00123, complete in this genome)
Step 1: Pimeloyl-[acyl-carrier protein] <=> 8-Amino-7-oxononanoate. Pimeloyl-[acyl-carrier protein] + L-Alanine <=> 8-Amino-7-oxononanoate + Acyl-carrier protein + CO2 (R10124, EC 2.3.1.47). Catalysed by 8-amino-7-oxononanoate synthase: wcbT (NWFMUON74_34960), bioF (NWFMUON74_47440).
Step 2: New starting compound: Pimeloyl-CoA <=> 8-Amino-7-oxononanoate. Pimeloyl-CoA + L-Alanine <=> 8-Amino-7-oxononanoate + CoA + CO2 (R03210, EC 2.3.1.47). Catalysed by 8-amino-7-oxononanoate synthase: wcbT, bioF.
Step 3: 8-Amino-7-oxononanoate <=> 7,8-Diaminononanoate. S-Adenosyl-L-methionine + 8-Amino-7-oxononanoate <=> S-Adenosyl-4-methylthio-2-oxobutanoate + 7,8-Diaminononanoate (R03231, EC 2.6.1.62). Catalysed by adenosylmethionine---8-amino-7-oxononanoate aminotransferase: bioA (NWFMUON74_47460).
Step 4: 7,8-Diaminononanoate <=> Dethiobiotin. ATP + 7,8-Diaminononanoate + CO2 <=> ADP + Orthophosphate + Dethiobiotin (R03182, EC 6.3.3.3). Catalysed by dethiobiotin synthetase: bioD (NWFMUON74_47430).
Step 5: Dethiobiotin <=> Biotin. Dethiobiotin + Sulfur donor + 2 S-Adenosyl-L-methionine + 2 e- + 2 H+ <=> Biotin + 2 L-Methionine + 2 5'-Deoxyadenosine (R01078, EC 2.8.1.6). Catalysed by biotin synthase: bioB (NWFMUON74_47370).

## Assimilatory sulfate reduction, sulfate => H2S (module M00176, complete in this genome)
Step 1: Sulfate <=> Adenylyl sulfate. ATP + Sulfate <=> Diphosphate + Adenylyl sulfate (R00529, EC 2.7.7.4). Catalysed by bifunctional enzyme CysN/CysC: cysC (NWFMUON74_48930); sulfate adenylyltransferase subunit 1: NWFMUON74_53430; sulfate adenylyltransferase subunit 2: cysD (NWFMUON74_48940), NWFMUON74_53420.
Step 2: Adenylyl sulfate <=> 3'-Phosphoadenylyl sulfate. ATP + Adenylyl sulfate <=> ADP + 3'-Phosphoadenylyl sulfate (R00509, EC 2.7.1.25). Catalysed by bifunctional enzyme CysN/CysC: cysC.
Step 3: 3'-Phosphoadenylyl sulfate <=> Sulfite. Thioredoxin + 3'-Phosphoadenylyl sulfate <=> Thioredoxin disulfide + Sulfite + Adenosine 3',5'-bisphosphate (R02021, EC 1.8.4.8). Catalysed by phosphoadenosine phosphosulfate reductase: cysH (NWFMUON74_53410).
Step 4: Sulfite <=> Hydrogen sulfide. Hydrogen sulfide + 3 NADP+ + 3 H2O <=> Sulfite + 3 NADPH + 3 H+ (R00858, EC 1.8.1.2). Catalysed by sulfite reductase (NADPH) flavoprotein alpha-component: NWFMUON74_65290. Alternatively: Hydrogen sulfide + 6 Oxidized ferredoxin + 3 H2O <=> Sulfite + 6 Reduced ferredoxin + 6 H+ (R00859, EC 1.8.7.1). Catalysed by sulfite reductase (ferredoxin): NWFMUON74_53400.

## Fatty acid biosynthesis, initiation (module M00082, complete in this genome)
Step 1: Acetyl-CoA <=> Malonyl-CoA. Reaction R00742 (NWFMUON74_60540, NWFMUON74_51910), as in step 1 of module M00885.
Step 2: Malonyl-CoA <=> Malonyl-[acyl-carrier protein]. Reaction R01626 (fabD, NWFMUON74_45800, NWFMUON74_51880, NWFMUON74_56920), as in step 2 of module M00885.
Step 3: From the substrate of step 1: Acetyl-CoA <=> Acetyl-[acyl-carrier protein]. Acetyl-CoA + Acyl-carrier protein <=> CoA + Acetyl-[acyl-carrier protein] (R01624, EC 2.3.1.-). Catalysed by fatty acid synthase, bacteria type: NWFMUON74_56920.
Step 4: Acetyl-[acyl-carrier protein] + Malonyl-[acyl-carrier protein] <=> Acetoacetyl-[acp]. Reaction R04355 (fabF_1, fabF-1, NWFMUON74_37100, NWFMUON74_37160, NWFMUON74_37170, fabF_3, NWFMUON74_56920), as in step 1 of module M00083.
  Alternative to steps 3-4: Acetyl-CoA + Malonyl-[acyl-carrier protein] <=> Acetoacetyl-[acp]. Acetyl-CoA + Malonyl-[acyl-carrier protein] <=> Acetoacetyl-[acp] + CoA + CO2 (R10707, EC 2.3.1.180). Catalysed by 3-oxoacyl-[acyl-carrier-protein] synthase III: fabH_1 (NWFMUON74_44190), NWFMUON74_69860.

## Galactofuranan biosynthesis, decaprenyl phosphate + UDP-GlcNAc (+ dTDP-Rha/UDP-Galf) => GL-5 (module M00888, complete in this genome)
Step 1: Decaprenol phosphate + UDP-N-acetyl-D-glucosamine <=> GlcNAc-pyrophosphoryldecaprenol. UDP-N-acetyl-D-glucosamine + Decaprenol phosphate <=> UMP + GlcNAc-pyrophosphoryldecaprenol (R12075, EC 2.7.8.35). Catalysed by UDP-GlcNAc:undecaprenyl-phosphate/decaprenyl-phosphate GlcNAc-1-phosphate transferase: wecA (NWFMUON74_59670).
Step 2: GlcNAc-pyrophosphoryldecaprenol + dTDP-L-rhamnose <=> Rhamnosyl-N-acetyl-glucosaminyl-decaprenyl diphosphate. dTDP-L-rhamnose + GlcNAc-pyrophosphoryldecaprenol <=> dTDP + Rhamnosyl-N-acetyl-glucosaminyl-decaprenyl diphosphate (R12077, EC 2.4.1.289). Catalysed by N-acetylglucosaminyl-diphospho-decaprenol L-rhamnosyltransferase: NWFMUON74_13350.
Step 3: Rhamnosyl-N-acetyl-glucosaminyl-decaprenyl diphosphate + UDP-alpha-D-galactofuranose <=> Glycolipid 3. UDP-alpha-D-galactofuranose + Rhamnosyl-N-acetyl-glucosaminyl-decaprenyl diphosphate <=> UDP + Glycolipid 3 (R12078, EC 2.4.1.287). Catalysed by rhamnopyranosyl-N-acetylglucosaminyl-diphospho-decaprenol beta-1,3/1,4-galactofuranosyltransferase: NWFMUON74_01610.
Step 4: Glycolipid 3 <=> Glycolipid 4. UDP-alpha-D-galactofuranose + Glycolipid 3 <=> UDP + Glycolipid 4 (R12079, EC 2.4.1.287). Catalysed by rhamnopyranosyl-N-acetylglucosaminyl-diphospho-decaprenol beta-1,3/1,4-galactofuranosyltransferase: NWFMUON74_01610.
Step 5: Glycolipid 4 <=> Glycolipid 5. UDP-alpha-D-galactofuranose + Glycolipid 4 <=> UDP + Glycolipid 5 (R12080, EC 2.4.1.288). Catalysed by galactofuranosylgalactofuranosylrhamnosyl-N-acetylglucosaminyl-diphospho-decaprenol beta-1,5/1,6-galactofuranosyltransferase: glfT2 (NWFMUON74_01170), NWFMUON74_01540.

## GABA (gamma-Aminobutyrate) shunt (module M00027, complete in this genome)
Step 1: L-Glutamate <=> 4-Aminobutanoate. L-Glutamate <=> 4-Aminobutanoate + CO2 (R00261, EC 4.1.1.15). Catalysed by glutamate decarboxylase: gadA.
Step 2: 4-Aminobutanoate <=> Succinate semialdehyde. 4-Aminobutanoate + 2-Oxoglutarate <=> Succinate semialdehyde + L-Glutamate (R01648, EC 2.6.1.19). Catalysed by 4-aminobutyrate aminotransferase: gabT (NWFMUON74_44280).
Step 3: Succinate semialdehyde <=> Succinate. Succinate semialdehyde + NAD+ + H2O <=> Succinate + NADH + H+ (R00713, EC 1.2.1.16). Catalysed by succinate-semialdehyde dehydrogenase / glutarate-semialdehyde dehydrogenase: gabD_1 (NWFMUON74_03370), NWFMUON74_08140, gabD2 (NWFMUON74_33730), gabD_3 (NWFMUON74_41760), gabD_4 (NWFMUON74_44290), gabD_5 (NWFMUON74_50780), NWFMUON74_63700. Alternatively: Succinate semialdehyde + NADP+ + H2O <=> Succinate + NADPH + H+ (R00714, EC 1.2.1.16, 1.2.1.79). Catalysed by succinate-semialdehyde dehydrogenase / glutarate-semialdehyde dehydrogenase: gabD_1, NWFMUON74_08140, gabD2, gabD_3, gabD_4, gabD_5, NWFMUON74_63700.

## Methionine degradation (module M00035, complete in this genome)
Step 1: L-Methionine <=> S-Adenosyl-L-methionine. Orthophosphate + Diphosphate + S-Adenosyl-L-methionine <=> ATP + L-Methionine + H2O (R00177, EC 2.5.1.6). Catalysed by S-adenosylmethionine synthetase: metK (NWFMUON74_30300).
Step 2: S-Adenosyl-L-methionine <=> S-Adenosyl-L-homocysteine. S-Adenosyl-L-methionine + DNA cytosine <=> S-Adenosyl-L-homocysteine + 5-Methylcytosine in DNA (R04858, EC 2.1.1.37). Catalysed by DNA (cytosine-5)-methyltransferase 1: ydiP (NWFMUON74_01790), NWFMUON74_17690, NWFMUON74_20150, dcm (NWFMUON74_51620).
Step 3: S-Adenosyl-L-homocysteine <=> L-Homocysteine. S-Adenosyl-L-homocysteine + H2O <=> Adenosine + L-Homocysteine (R00192, EC 3.13.2.1). Catalysed by adenosylhomocysteinase: ahcY (NWFMUON74_13530).
Step 4: L-Serine + L-Homocysteine <=> L-Cystathionine. L-Serine + L-Homocysteine <=> L-Cystathionine + H2O (R01290, EC 4.2.1.22). Catalysed by cystathionine beta-synthase: NWFMUON74_10450, NWFMUON74_11010.

## Adenine ribonucleotide biosynthesis, IMP => ADP,ATP (module M00049, complete in this genome)
Step 1: IMP <=> N6-(1,2-Dicarboxyethyl)-AMP. GTP + IMP + L-Aspartate <=> GDP + Orthophosphate + N6-(1,2-Dicarboxyethyl)-AMP (R01135, EC 6.3.4.4). Catalysed by adenylosuccinate synthase: purA (NWFMUON74_67870).
Step 2: N6-(1,2-Dicarboxyethyl)-AMP <=> AMP. N6-(1,2-Dicarboxyethyl)-AMP <=> Fumarate + AMP (R01083, EC 4.3.2.2). Catalysed by adenylosuccinate lyase: purB.
Step 3: AMP <=> ADP. ATP + AMP <=> 2 ADP (R00127, EC 2.7.4.3). Catalysed by adenylate kinase: adk (NWFMUON74_08900).
Step 4: ADP <=> ATP. ATP + NDP <=> ADP + Nucleoside triphosphate (R00331, EC 2.7.4.6). Catalysed by nucleoside-diphosphate kinase: ndk.

## UDP-Glc biosynthesis, Glc => UDP-Glc (module M00549, complete in this genome)
Step 1: alpha-D-Glucose <=> alpha-D-Glucose 6-phosphate. Reaction R01786 (NWFMUON74_50710, NWFMUON74_48530, NWFMUON74_66060, glk), as in step 1 of module M00001. Alternatively: Reaction R02189 (NWFMUON74_25180), as in step 1 of module M00001.
Step 2: alpha-D-Glucose 6-phosphate <=> D-Glucose 1-phosphate. D-Glucose 1-phosphate <=> alpha-D-Glucose 6-phosphate (R00959, EC 5.4.2.2). Catalysed by phosphoglucomutase: pgm (NWFMUON74_16230).
Step 3: D-Glucose 1-phosphate <=> UDP-glucose. UTP + D-Glucose 1-phosphate <=> Diphosphate + UDP-glucose (R00289, EC 2.7.7.9). Catalysed by UTP--glucose-1-phosphate uridylyltransferase: NWFMUON74_47950, NWFMUON74_63330.

## Glycine cleavage system (module M00621, complete in this genome)
Step 1: Glycine + Lipoylprotein <=> [Protein]-S8-aminomethyldihydrolipoyllysine + CO2 (R03425, EC 1.4.4.2). Catalysed by glycine cleavage system P protein (glycine dehydrogenase): gcvP (NWFMUON74_42370).
Step 2: [Protein]-S8-aminomethyldihydrolipoyllysine + Tetrahydrofolate <=> Dihydrolipoylprotein + 5,10-Methylenetetrahydrofolate + Ammonia (R04125, EC 2.1.2.10). Catalysed by glycine cleavage system T protein (aminomethyltransferase): gcvT (NWFMUON74_49400).
Step 3: Dihydrolipoylprotein <=> Lipoylprotein. Dihydrolipoylprotein + NAD+ <=> Lipoylprotein + NADH + H+ (R03815, EC 1.8.1.4). Catalysed by dihydrolipoyl dehydrogenase: NWFMUON74_52540, NWFMUON74_66880.
Step 4: From the substrate of step 2: Glycine + Tetrahydrofolate <=> Ammonia + 5,10-Methylenetetrahydrofolate. Glycine + Tetrahydrofolate + NAD+ <=> 5,10-Methylenetetrahydrofolate + Ammonia + CO2 + NADH + H+ (R01221, EC 1.4.1.27). Catalysed by glycine cleavage system P protein (glycine dehydrogenase): gcvP; dihydrolipoyl dehydrogenase: NWFMUON74_52540, NWFMUON74_66880; glycine cleavage system T protein (aminomethyltransferase): gcvT; glycine cleavage system H protein: gcvH (NWFMUON74_42420).

## Galactose degradation, Leloir pathway, galactose => alpha-D-glucose-1P (module M00632, complete in this genome)
Step 1: D-Galactose <=> alpha-D-Galactose (R10619, EC 5.1.3.3). Catalysed by aldose 1-epimerase: NWFMUON74_63260.
Step 2: alpha-D-Galactose <=> alpha-D-Galactose 1-phosphate. ATP + alpha-D-Galactose <=> ADP + alpha-D-Galactose 1-phosphate (R01092, EC 2.7.1.6). Catalysed by galactokinase: NWFMUON74_18880.
Step 3: alpha-D-Galactose 1-phosphate + UDP-glucose <=> UDP-alpha-D-galactose + D-Glucose 1-phosphate. UDP-glucose + alpha-D-Galactose 1-phosphate <=> D-Glucose 1-phosphate + UDP-alpha-D-galactose (R00955, EC 2.7.7.12). Catalysed by UDPglucose--hexose-1-phosphate uridylyltransferase: NWFMUON74_18890.
Step 4: UDP-alpha-D-galactose <=> UDP-glucose. UDP-glucose <=> UDP-alpha-D-galactose (R00291, EC 5.1.3.2). Catalysed by UDP-glucose 4-epimerase: galE (NWFMUON74_23930), NWFMUON74_65860, NWFMUON74_71920.

## Leucine biosynthesis, 2-oxoisovalerate => 2-oxoisocaproate (module M00432, complete in this genome)
Step 1: 3-Methyl-2-oxobutanoic acid + Acetyl-CoA <=> alpha-Isopropylmalate. alpha-Isopropylmalate + CoA <=> Acetyl-CoA + 3-Methyl-2-oxobutanoic acid + H2O (R01213, EC 2.3.3.13). Catalysed by 2-isopropylmalate synthase: leuA (NWFMUON74_02870), NWFMUON74_46000.
Step 2: alpha-Isopropylmalate => (2R,3S)-3-Isopropylmalate. alpha-Isopropylmalate <=> 2-Isopropylmaleate + H2O (R03968, EC 4.2.1.33). Catalysed by 3-isopropylmalate/(R)-2-methylmalate dehydratase large subunit: leuC (NWFMUON74_20570); 3-isopropylmalate/(R)-2-methylmalate dehydratase small subunit: leuD (NWFMUON74_20580). Then: (2R,3S)-3-Isopropylmalate <=> 2-Isopropylmaleate + H2O (R04001, EC 4.2.1.33). Catalysed by 3-isopropylmalate/(R)-2-methylmalate dehydratase large subunit: leuC; 3-isopropylmalate/(R)-2-methylmalate dehydratase small subunit: leuD.
Step 3: (2R,3S)-3-Isopropylmalate <=> 4-Methyl-2-oxopentanoate. (2R,3S)-3-Isopropylmalate + NAD+ <=> (2S)-2-Isopropyl-3-oxosuccinate + NADH + H+ (R04426, EC 1.1.1.85). Catalysed by 3-isopropylmalate dehydrogenase: leuB (NWFMUON74_20510), NWFMUON74_46860. Then: 4-Methyl-2-oxopentanoate + CO2 <=> (2S)-2-Isopropyl-3-oxosuccinate (R01652). Non-enzymatic.

## dTDP-L-Rha biosynthesis, Glc-1P => dTDP-L-Rha (module M00793, complete in this genome)
Step 1: D-Glucose 1-phosphate <=> dTDP-glucose. dTTP + D-Glucose 1-phosphate <=> Diphosphate + dTDP-glucose (R02328, EC 2.7.7.24). Catalysed by glucose-1-phosphate thymidylyltransferase: NWFMUON74_01470, rfbA (NWFMUON74_26040).
Step 2: dTDP-glucose <=> dTDP-4-oxo-6-deoxy-D-glucose. dTDP-glucose <=> dTDP-4-oxo-6-deoxy-D-glucose + H2O (R06513, EC 4.2.1.46). Catalysed by dTDP-glucose 4,6-dehydratase: NWFMUON74_01500, rfbB (NWFMUON74_43730).
Step 3: dTDP-4-oxo-6-deoxy-D-glucose <=> dTDP-4-dehydro-beta-L-rhamnose (R06514, EC 5.1.3.13). Catalysed by dTDP-4-dehydrorhamnose 3,5-epimerase: NWFMUON74_01460.
Step 4: dTDP-4-dehydro-beta-L-rhamnose <=> dTDP-L-rhamnose. dTDP-L-rhamnose + NADP+ <=> dTDP-4-dehydro-beta-L-rhamnose + NADPH + H+ (R02777, EC 1.1.1.133). Catalysed by dTDP-4-dehydrorhamnose reductase: rmlD (NWFMUON74_13340).

## Glycogen biosynthesis, glucose-1P => glycogen/starch (module M00854, complete in this genome)
Step 1: D-Glucose 1-phosphate <=> UDP-glucose. Reaction R00289 (NWFMUON74_47950, NWFMUON74_63330), as in step 3 of module M00549.
Step 2: UDP-glucose <=> Amylose. UDP-glucose + Amylose <=> UDP + Amylose (R00292, EC 2.4.1.11). Catalysed by glycogen synthase: NWFMUON74_19510.
Step 3: From the substrate of step 1: D-Glucose 1-phosphate <=> ADP-glucose. ATP + D-Glucose 1-phosphate <=> Diphosphate + ADP-glucose (R00948, EC 2.7.7.27). Catalysed by glucose-1-phosphate adenylyltransferase: glgC (NWFMUON74_12370).
Step 4: ADP-glucose <=> Amylose. Reaction R02421. No gene is listed for this step.
Step 5: Amylose <=> Starch (R02110, EC 2.4.1.18). Catalysed by 1,4-alpha-glucan branching enzyme: glgB (NWFMUON74_59390); 1,4-alpha-glucan branching enzyme: NWFMUON74_19500.

## Lipoic acid biosynthesis, plants and bacteria, octanoyl-ACP => dihydrolipoyl-E2/H (module M00881, complete in this genome)
Step 1: Octanoyl-[acp] <=> [Lipoyl-carrier protein E2]-N6-octanoyl-L-lysine. Octanoyl-[acp] + Lipoyl-carrier protein E2 <=> [Lipoyl-carrier protein E2]-N6-octanoyl-L-lysine + Acyl-carrier protein (R12427, EC 2.3.1.181). Catalysed by lipoyl(octanoyl) transferase: lipB (NWFMUON74_49510), NWFMUON74_58360.
Step 2: [Lipoyl-carrier protein E2]-N6-octanoyl-L-lysine <=> Enzyme N6-(dihydrolipoyl)lysine. [Lipoyl-carrier protein E2]-N6-octanoyl-L-lysine + [Fe-S] cluster scaffold protein carrying a [4Fe-4S]2+ cluster + 2 S-Adenosyl-L-methionine + 2 Reduced [2Fe-2S] ferredoxin + 8 H+ <=> Enzyme N6-(dihydrolipoyl)lysine + [Fe-S] cluster scaffold protein + 2 Hydrogen sulfide + 4 Fe2+ + 2 L-Methionine + 2 5'-Deoxyadenosine + 2 Oxidized [2Fe-2S] ferredoxin (R12423, EC 2.8.1.8). Catalysed by lipoyl synthase: lipA (NWFMUON74_49520).
